One subsystem of Gut microbiome atlas model msp_0328, a genome-scale metabolic model of [Brachyspira] sp. CAG:484 (metagenomic species pangenome msp_0328): 47 reactions.
The model file names no subsystems; reactions are grouped by the subsystem or pathway that their identifiers have in BiGG, VMH, KEGG or MetaCyc, so a group may be only a fragment of its pathway.

- ATP + 2'-Deoxy-5-hydroxymethylcytidine-5'-diphosphate ⇌ ADP + 2'-Deoxy-5-hydroxymethylcytidine-5'-triphosphate in the cytosol. rxn00107 (EC 2.7.4.6), no gene assigned.
- ATP + UDP ⇌ ADP + UTP in the cytosol. ATP:nucleoside-diphosphate phosphatransferase (EC 2.7.4.6), no gene assigned.
- UTP + Cytidine → UDP + CMP in the cytosol. UTP:cytidine 5'-phosphotransferase (EC 2.7.1.48), no gene assigned.
- ATP + NH3 + UTP ⇌ ADP + Phosphate + CTP + 2 H+ in the cytosol. UTP:ammonia ligase(ADP-forming) (EC 6.3.4.2), no gene assigned.
- ATP + CDP ⇌ ADP + CTP in the cytosol. ATP:nucleoside-diphosphate phosphatransferase (EC 2.7.4.6), no gene assigned.
- H2O + ATP + L-Glutamine + UTP → ADP + Phosphate + L-Glutamate + CTP + 2 H+ in the cytosol. UTP:ammonia ligase(ADP-forming) (EC 6.3.4.2), no gene assigned.
- UTP + Uridine → UDP + UMP in the cytosol. UTP:uridine 5'-phosphotransferase (EC 2.7.1.48), no gene assigned.
- ATP + UMP ⇌ ADP + UDP in the cytosol. ATP:nucleoside-phosphate phosphotransferase (EC 2.7.4.4, 2.7.4.14, 2.7.4.22, 2.7.4.-), no gene assigned.
- H2O + UMP → Phosphate + H+ + Uridine in the cytosol. Uridine 5'-monophosphate phosphohydrolase (EC 3.1.3.5, 3.1.3.5), no gene assigned.
- ATP + Uridine → ADP + UMP in the cytosol. ATP:uridine 5'-phosphotransferase (EC 2.7.1.48), no gene assigned.
- H+ + Orotidylic acid ⇌ CO2 + UMP in the cytosol. Orotidine-5'-phosphate carboxy-lyase (EC 4.1.1.23), no gene assigned.
- GTP + Uridine → GDP + UMP in the cytosol. GTP:uridine 5'-phosphotransferase (EC 2.7.1.48), no gene assigned.
- ITP + Uridine → IDP + UMP in the cytosol. ITP:uridine 5'-phosphotransferase (EC 2.7.1.48), no gene assigned.
- Phosphate + H+ + Uridine ⇌ Uracil + Ribose 1-phosphate in the cytosol. Uridine:orthophosphate ribosyltransferase (EC 2.4.2.2, 2.4.2.3), no gene assigned.
- Uracil + PRPP → PPi + UMP in the cytosol. UMP:pyrophosphate phosphoribosyltransferase (EC 2.4.2.9), no gene assigned.
- Phosphate + H+ + Deoxyuridine ⇌ Uracil + deoxyribose-1-phosphate in the cytosol. deoxyuridine:orthophosphate 2-deoxy-D-ribosyltransferase (EC 2.4.2.1, 2.4.2.4, 2.4.2.23, 2.4.2.2), no gene assigned.
- Phosphate + H+ + Thymidine ⇌ Thymine + deoxyribose-1-phosphate in the cytosol. Thymidine:orthophosphate deoxyribosyltransferase (EC 2.4.2.4), no gene assigned.
- Phosphate + H+ + Cytidine ⇌ Cytosine + Ribose 1-phosphate in the cytosol. Cytidine:orthophosphate alpha-D-ribosyltransferase (EC 2.4.2.2), no gene assigned.
- H2O + CMP ⇌ ribose-5-phosphate + Cytosine in the cytosol. Cytidine-5'-monophosphate phosphoribo(deoxyribo)hydrolase (EC 3.2.2.10), no gene assigned.
- H2O + H+ + Cytosine → NH3 + Uracil in the cytosol. Cytosine aminohydrolase (EC 3.5.4.1), no gene assigned.
- dGTP + Uridine → UMP + dGDP in the cytosol. dGTP:uridine 5'-phosphotransferase (EC 2.7.1.48), no gene assigned.
- Uridine + dUTP → UMP + dUDP in the cytosol. dUTP:uridine 5'-phosphotransferase (EC 2.7.1.48), no gene assigned.
- ATP + dUMP ⇌ ADP + dUDP in the cytosol. ATP:dTMP phosphotransferase (EC 2.7.4.4, 2.7.4.9), no gene assigned.
- ATP + dUDP ⇌ ADP + dUTP in the cytosol. ATP:nucleoside-diphosphate phosphatransferase (EC 2.7.4.6), no gene assigned.
- H2O + dUTP → PPi + dUMP in the cytosol. dUTP nucleotidohydrolase (EC 3.6.1.19, 3.6.1.23), no gene assigned.
- H2O + dUMP → Phosphate + H+ + Deoxyuridine in the cytosol. 5'-nucleotidase (dUMP) (EC 3.1.3.5, 3.1.3.5), no gene assigned.
- ATP + Deoxyuridine → ADP + dUMP in the cytosol. ATP:deoxyuridine 5'-phosphotransferase (EC 2.7.1.21), no gene assigned.
- dUTP + Cytidine → CMP + dUDP in the cytosol. dUTP:cytidine 5'-phosphotransferase (EC 2.7.1.48), no gene assigned.
- UTP + trdrd → H2O + dUTP + trdox in the cytosol. Ribonucleotide reductase: UTP (EC 1.17.4.2), no gene assigned.
- H2O + CMP → Phosphate + H+ + Cytidine in the cytosol. Cytidine-5'-monophosphate phosphohydrolase (EC 3.1.3.5, 3.1.3.5), no gene assigned.
- ATP + Cytidine → ADP + CMP in the cytosol. ATP:cytidine 5'-phosphotransferase (EC 2.7.1.48), no gene assigned.
- GTP + Cytidine → GDP + CMP in the cytosol. GTP:cytidine 5'-phosphotransferase (EC 2.7.1.48), no gene assigned.
- ITP + Cytidine → CMP + IDP in the cytosol. ITP:cytidine 5'-phosphotransferase (EC 2.7.1.48), no gene assigned.
- H2O + H+ + Cytidine → NH3 + Uridine in the cytosol. Cytidine aminohydrolase (EC 3.5.4.5), no gene assigned.
- dGTP + Cytidine → CMP + dGDP in the cytosol. dGTP:cytidine 5'-phosphotransferase (EC 2.7.1.48), no gene assigned.
- ATP + CMP ⇌ ADP + CDP in the cytosol. ATP:CMP phosphotransferase (EC 2.7.4.14), no gene assigned.
- H2O + 2 H+ + 3-Ureidopropanoate → CO2 + NH3 + beta-Alanine in the cytosol. N-Carbamoyl-beta-alanine amidohydrolase (EC 3.5.1.6), no gene assigned.
- H2O + H+ + 5-Methylcytosine → NH3 + Thymine in the cytosol. 5-Methylcytosine aminohydrolase (EC 3.5.4.1), no gene assigned.
- ATP + dTMP ⇌ ADP + dTDP in the cytosol. ATP:dTMP phosphotransferase (EC 2.7.4.12, 2.7.4.9), no gene assigned.
- H2O + H+ + Deoxycytidine → NH3 + Deoxyuridine in the cytosol. Deoxycytidine aminohydrolase (EC 3.5.4.14, 3.5.4.5), no gene assigned.
- H2O + 2',3'-Cyclic UMP → 3'-UMP in the cytosol. 2',3'-Cyclic UMP 3'-nucleotidohydrolase (EC 3.1.4.16), no gene assigned.
- H2O + 3'-UMP → Phosphate + H+ + Uridine in the cytosol. Uridine 3'-monophosphate phosphohydrolase (EC 3.1.3.6), no gene assigned.
- H2O + 2',3'-Cyclic CMP → 3'-CMP in the cytosol. 2',3'-Cyclic CMP 3'-nucleotidohydrolase (EC 3.1.4.16), no gene assigned.
- H2O + 3'-CMP → Phosphate + H+ + Cytidine in the cytosol. Cytidine 3'-phosphate phosphohydrolase (EC 3.1.3.6), no gene assigned.
- H2O + 2 H+ + 3-Ureidoisobutyrate → CO2 + NH3 + 3-Aminoisobutanoate in the cytosol. 3-Ureidoisobutyrate amidohydrolase (EC 3.5.1.6), no gene assigned.
- NADP + trdrd → NADPH + H+ + trdox in the cytosol. TRDR (EC 1.6.4.5, 1.8.1.9), no gene assigned.
- UDP + trdrd → H2O + dUDP + trdox in the cytosol. 2'-Deoxyuridine 5'-diphosphate:oxidized-thioredoxin (EC 1.17.4.1), no gene assigned.

Subsystem: Pyrimidine metabolism